citrulline-nitric oxide cycle in Arabidopsis thaliana
Subsystem of ARA (lmarmiesse/TIMViz), a genome-scale metabolic model of Arabidopsis thaliana. It holds 3 reactions and 7 genes.

- H+ + 3 NADPH + 4 oxygen + 2 L-arginine -> 2 nitric oxide + 4 H2O + 2 L-citrulline + 3 NADP+ in the cytosol. NITRIC-OXIDE-SYNTHASE-RXN (EC 1.14.13.39), encoded by NOA1 [AT3G47450] or GQT-470 or GQT-1101 or GQT-2476 or NOA1 [AT3G47450] or GQT-470 or GQT-1101 or GQT-2476.
- ATP + L-citrulline + L-aspartate -> H+ + L-arginino-succinate + diphosphate + AMP in the cytosol. ARGSUCCINSYN-RXN (EC 6.3.4.5), encoded by AT4G24830 or GQT-28 or AT4G24830 or GQT-28 or AT4G24830 or GQT-28 or AT4G24830 or GQT-28.
- L-arginino-succinate -> L-arginine + fumarate in the cytosol. ARGSUCCINLYA-RXN (EC 4.3.2.1), encoded by AT5G10920 or unknown gene or AT5G10920 or unknown gene or AT5G10920 or unknown gene or AT5G10920 or unknown gene.

Genes: NOA1, GQT-470, GQT-1101, GQT-2476, AT4G24830, GQT-28, AT5G10920